46503.0 (lanl/friendlyNets): Reactions with no subsystem (part 2 of 2)
Organism: Parabacteroides merdae
280 reactions and 217 genes.

- Acetyl-CoA + Spermidine → N8-Acetylspermidine + CoA + H+ in the cytosol. Spermidine acetyltransferase (N8) (EC 2.3.1.57), encoded by QUT48561.1.
- 2 GSH + Arsenate + H+ ⇌ Oxidized glutathione + Arsenite + H2O in the cytosol. arsenate reductase, encoded by QUT50037.1.
- Selenomethionine + H2O + ATP → Se-Adenosylselenomethionine + Phosphate + PPi + H+ in the cytosol. ATP:L-selenomethione S-adenosyltransferase (EC 2.5.1.6), encoded by QUT50653.1.
- TTP + NAD → dTDP + NADP + H+ in the cytosol. NAD kinase (dTTP) (EC 2.7.1.23), encoded by QUT49018.1.
- Palmitoyllipoteichoic acid (n=24), linked, unsubstituted + 24 UDP-N-acetylglucosamine ⇌ Palmitoyllipoteichoic acid (n=24), linked, N-acetyl-D-glucosamine + 24 UDP in the cytosol. palmitoyl-lipoteichoic acid synthesis (n=24), linked, N-acetylglucosamine substituted (EC 2.7.8.-), encoded by QUT51447.1 or QUT49145.1 or QUT48000.1.
- gly-pro-L + H2O → Glycine + L-Proline in the cytosol. methionyl aminopeptidase, encoded by QUT48257.1 or QUT49394.1 or QUT50696.1.
- L-Proline + Ubiquinone-8 → H+ + 1-Pyrroline-5-carboxylate + Ubiquinol-8 in the cytosol. proline oxidase (EC 1.5.1.2), no gene assigned.
- Phosphatidylglycerophosphate dihexadec-9-enoyl + H2O → Phosphatidylglycerol dihexadec-9-enoyl + Phosphate + H+ in the cytosol. phosphatidylglycerol phosphate phosphatase (n-C16:1) (EC 3.1.3.27), encoded by QUT47743.1.
- fa4 + ATP + CoA → fa4coa + PPi + AMP in the cytosol. FACOAL150(anteiso) (EC 6.2.1.3), encoded by QUT48527.1 or QUT49422.1 or QUT49892.1 or QUT48112.1 or QUT49854.1.
- 1-anteisopentadecanoyl-sn-glycerol 3-phosphate + fa4coa → CoA + H+ + 1,2-dianteisopentadecanoyl-sn-glycerol 3-phosphate in the cytosol. anteisopentadecanoyl-1-acylglycerol-3-phosphate O-acyltransferase (EC 2.3.1.51), encoded by QUT51449.1 or QUT50269.1.
- 1,2-dianteisopentadecanoyl-sn-glycerol 3-phosphate + CTP → PPi + H+ + CDP-1,2-dianteisopentadecanoylglycerol in the cytosol. anteisopentadecanoyl-phosphatidate cytidylyltransferase (EC 2.7.7.41), encoded by QUT49104.1.
- Anteisopentadecanoyllipoteichoic acid (n=24), linked, unsubstituted + 24 UDP-N-acetylglucosamine ⇌ Anteisopentadecanoyllipoteichoic acid (n=24), linked, N-acetyl-D-glucosamine + 24 UDP in the cytosol. anteisopentadecanoyl-lipoteichoic acid synthesis (n=24), linked, N-acetylglucosamine substituted (EC 2.7.8.-), encoded by QUT51447.1 or QUT49145.1 or QUT48000.1.
- 8-methyl-trans-dec-2-enoyl-ACP + NADH + H+ → 8-methyl-decanoyl-ACP + NAD in the cytosol. 8-methyl-trans-dec-2-enoyl-ACP:NAD+ oxidoreductase (A-specific) (EC 1.3.1.0), encoded by QUT50393.1.
- 14-methyl-trans-pentadec-2-enoyl-ACP + NADH + H+ → 14-methyl-pentadecanoyl-ACP + NAD in the cytosol. 14-methyl-trans-pentadec-2-enoyl-ACP:NAD+ oxidoreductase (A-specific) (EC 1.3.1.0), encoded by QUT50393.1.
- 13-methyl-trans-tetra-dec-2-enoyl-ACP + NADH + H+ → 13-methyl-tetra-decanoyl-ACP + NAD in the cytosol. 13-methyl-trans-tetra-dec-2-enoyl-ACP:NAD+ oxidoreductase (A-specific) (EC 1.3.1.0), encoded by QUT50393.1.
- Undecaprenyl-diphospho-N-acetylmuramoyl-(N-acetylglucosamine)-L-alanyl-D-glutamyl-L-lysyl-D-alanyl-D-alanine + ATP + NH3 → Undecaprenyl-diphospho-N-acetylmuramoyl-(N-acetylglucosamine)-L-alanyl-D-glutaminyl-L-lysyl-D-alanyl-D-alanine + ADP + Phosphate + H+ in the cytosol. Undecaprenyl-diphospho-N-acetylmuramoyl-(N-acetylglucosamine)- (EC 6.3.1.2), encoded by QUT51062.1.
- Inositol 1-phosphate ⇌ D-glucose-6-phosphate in the cytosol. myo-Inositol-1-phosphate synthase, encoded by QUT47744.1.
- 10-methyl-trans-undec-2-enoyl-ACP + NADH + H+ → 10-methyl-undecanoyl-ACP + NAD in the cytosol. 10-methyl-trans-undec-2-enoyl-ACP:NAD+ oxidoreductase (A-specific) (EC 1.3.1.0), encoded by QUT50393.1.
- 6-methyl-trans-hept-2-enoyl-ACP + NADH + H+ → 6-methyl-heptanoyl-ACP + NAD in the cytosol. 6-methyl-trans-hept-2-enoyl-ACP:NAD+ oxidoreductase (A-specific) (EC 1.3.1.0), encoded by QUT50393.1.
- 11-methyl-3-hydroxy-dodecanoyl-ACP ⇌ 11-methyl-trans-dodec-2-enoyl-ACP + H2O in the cytosol. 11-methyl-3-hydroxy-dodecanoyl-ACP hydro-lyase (EC 4.2.1.0), encoded by QUT51208.1.
- NADH + H+ + 11-methyl-trans-dodec-2-enoyl-ACP → 11-methyl-dodecanoyl-ACP + NAD in the cytosol. 11-methyl-trans-dodec-2-enoyl-ACP:NAD+ oxidoreductase (A-specific) (EC 1.3.1.0), encoded by QUT50393.1.
- H+ + dATP + GMP ⇌ GDP + dADP in the cytosol. guanylate kinase (GMP:dATP), encoded by QUT48980.1.
- → RNA transcription in the cytosol. RNA transcription, encoded by (QUT49453.1 or QUT49452.1) and QUT50062.1 and QUT49995.1 and QUT49073.1 and QUT50701.1 and (QUT49453.1 or QUT49452.1) and QUT49662.1 and QUT49693.1.
- (R)-3-hydroxy-cis-dodec-5-enoyl-[acyl-carrier protein] ⇌ trans-3-cis-5-dodecenoyl-[acyl-carrier protein] + H2O in the cytosol. 3-hydroxyacyl-[acyl-carrier-protein] dehydratase (n-C12:1) (EC 4.2.1.61), encoded by QUT51208.1.
- two linked disacharide pentapeptide and tetrapeptide murein units (uncrosslinked, middle of chain) + H2O ⇌ D-Alanine + two linked disacharide tetrapeptide murein units (uncrosslinked, middle of chain) in the cytosol. murein D,D-carboxypeptidase (murein5p4p) (periplasm) (EC 3.4.16.4), encoded by QUT49931.1.
- two disacharide linked murein units, pentapeptide crosslinked tetrapeptide (A2pm->D-ala) (middle of chain) + H2O ⇌ D-Alanine + two disacharide linked murein units, tetrapeptide corsslinked tetrapeptide (A2pm->D-ala) (middle of chain) in the cytosol. murein D,D-carboxypeptidase (murein5px4p) (periplasm) (EC 3.4.16.4), encoded by QUT49931.1.
- two disacharide linked murein units, tetrapeptide corsslinked tetrapeptide (A2pm->D-ala) (middle of chain) + H2O ⇌ two linked disacharide tetrapeptide murein units (uncrosslinked, middle of chain) in the cytosol. murein D,D-endopeptidase (murein4px4p) (periplasm), encoded by QUT49931.1.
- 14-methyl-3-hydroxy-hexa-decanoyl-ACP ⇌ 14-methyl-trans-hexa-dec-2-enoyl-ACP + H2O in the cytosol. 14-methyl-3-hydroxy-hexa-decanoyl-ACP hydro-lyase (EC 4.2.1.0), encoded by QUT51208.1.
- NADH + H+ + 14-methyl-trans-hexa-dec-2-enoyl-ACP → 14-methyl-hexa-decanoyl-ACP + NAD in the cytosol. 14-methyl-trans-hexa-dec-2-enoyl-ACP:NAD+ oxidoreductase (A-specific) (EC 1.3.1.0), encoded by QUT50393.1.
- Ala-Leu + H2O → L-Leucine + L-Alanine in the cytosol. aminopeptidase (EC 3.4.13.18), encoded by QUT48257.1 or QUT49394.1 or QUT50696.1.
- 15-methyl-3-hydroxy-hexa-decanoyl-ACP ⇌ H2O + 15-methyl-trans-hexa-dec-2-enoyl-ACP in the cytosol. 15-methyl-3-hydroxy-hexa-decanoyl-ACP hydro-lyase (EC 4.2.1.0), encoded by QUT51208.1.
- 15-methyl-trans-hexa-dec-2-enoyl-ACP + NADH + H+ → 15-methyl-hexa-decanoyl-ACP + NAD in the cytosol. 15-methyl-trans-hexa-dec-2-enoyl-ACP:NAD+ oxidoreductase (A-specific) (EC 1.3.1.0), encoded by QUT50393.1.
- fa12 + ATP + CoA → fa12coa + PPi + AMP in the cytosol. FACOAL170(anteiso) (EC 6.2.1.3), encoded by QUT48527.1 or QUT49422.1 or QUT49892.1 or QUT48112.1 or QUT49854.1.
- 1-anteisoheptadecanoyl-sn-glycerol 3-phosphate + fa12coa → 1,2-dianteisoheptadecanoyl-sn-glycerol 3-phosphate + CoA + H+ in the cytosol. anteisoheptadecanoyl-1-acylglycerol-3-phosphate O-acyltransferase (EC 2.3.1.51), encoded by QUT51449.1 or QUT50269.1.
- CTP + 1,2-dianteisoheptadecanoyl-sn-glycerol 3-phosphate → PPi + H+ + CDP-1,2-dianteisoheptadecanoylglycerol in the cytosol. anteisoheptadecanoyl-phosphatidate cytidylyltransferase (EC 2.7.7.41), encoded by QUT49104.1.
- → Protein biosynthesis in the cytosol. Protein biosynthesis, encoded by QUT49219.1 or QUT49457.1 or QUT49454.1 or (QUT51000.1 and QUT48983.1 and QUT49949.1 and QUT49440.1 and QUT50241.1 and QUT49455.1 and QUT50678.1 and QUT49167.1 and QUT50693.1 and QUT50691.1 and QUT49687.1 and QUT49463.1 and QUT50688.1 and QUT47689.1 and QUT47686.1 and QUT50698.1 and QUT49688.1 and QUT47692.1 and QUT50682.1 and QUT50621.1 and QUT47688.1 and QUT50679.1 and QUT50674.1 and QUT49689.1 and QUT50675.1 and QUT51012.1 and QUT50059.1 and QUT49606.1 and QUT50685.1 and QUT49795.1 and QUT49439.1 and QUT49730.1 and QUT50677.1 and QUT50687.1 and QUT49354.1 and QUT50694.1 and QUT50760.1 and QUT50676.1 and QUT50103.1 and QUT48084.1 and QUT50536.1 and QUT50681.1 and QUT48577.1 and QUT49630.1 and QUT50684.1 and QUT48798.1 and QUT49456.1 and QUT50690.1 and (QUT49520.1 or QUT48831.1) and QUT50689.1 and QUT49441.1 and QUT50672.1 and QUT48937.1 and QUT49890.1 and QUT50692.1 and QUT50702.1 and QUT50700.1 and QUT50986.1 and QUT49141.1 and QUT48083.1 and QUT50671.1 and QUT48919.1 and QUT50699.1 and QUT50680.1 and QUT49165.1 and QUT50683.1 and QUT49168.1 and QUT50686.1) or QUT47695.1.
- ATP + Phosphate ⇌ ADP + PPi in the cytosol. polyphosphate kinase (EC 2.7.4.1), encoded by QUT50720.1.
- GDP-L-rhamnose + NADP ⇌ GDP-4-oxo-L-rhamnose + NADPH + H+ in the cytosol. dTDP-6-deoxy-L-mannose:NADP+ 4-oxidoreductase (EC 1.1.1.133), encoded by QUT50375.1 or QUT50588.1.
- Phosphatidylglycerophosphate ditetradec-7-enoyl + H2O → Phosphatidylglycerol ditetradec-7-enoyl + Phosphate + H+ in the cytosol. phosphatidylglycerol phosphate phosphatase (n-C14:1) (EC 3.1.3.27), encoded by QUT47743.1.
- Diisoheptadecanoylphosphatidylglycerophosphate + H2O → Diisoheptadecanoylphosphatidylglycerol + Phosphate + H+ in the cytosol. isoheptadecanoyl-Phosphatidylglycerophosphate phosphohydrolase (EC 3.1.3.27), encoded by QUT47743.1.
- N-Acetyl-D-glucosamine(anhydrous)N-Acetylmuramyl-tripeptide + H2O ⇌ L-alanine-D-glutamate-meso-2,6-diaminoheptanedioate + N-Acetyl-D-glucosamine(anhydrous)N-Acetylmuramic acid in the cytosol. N-Acetyl-D-glucosamine(anhydrous)N-Acetylmuramyl-tripeptide amidase, encoded by QUT49438.1 or QUT51317.1.
- 1,6-anhydrous-N-Acetylmuramyl-tripeptide + H2O ⇌ 1,6-anhydrous-N-Acetylmuramate + L-alanine-D-glutamate-meso-2,6-diaminoheptanedioate in the cytosol. anhydrous-N-Acetylmuramyl-tripeptide amidase, encoded by QUT49438.1 or QUT51317.1.
- 1,6-anhydrous-N-Acetylmuramyl-tetrapeptide + H2O ⇌ L-alanine-D-glutamate-meso-2,6-diaminoheptanedioate-D-alanine + 1,6-anhydrous-N-Acetylmuramate in the cytosol. anhydrous-N-Acetylmuramyl-tetrapeptide amidase, encoded by QUT49438.1 or QUT51317.1.
- N-Acetyl-D-glucosamine(anhydrous)N-Acetylmuramyl-tetrapeptide + H2O ⇌ L-alanine-D-glutamate-meso-2,6-diaminoheptanedioate-D-alanine + N-Acetyl-D-glucosamine(anhydrous)N-Acetylmuramic acid in the cytosol. N-Acetyl-D-glucosamine(anhydrous)N-Acetylmuramyl-tetrapeptide amidase, encoded by QUT49438.1 or QUT51317.1.
- 2-Acyl-sn-glycero-3-phosphoglycerol tetradec-7-enoyl + H2O → H+ + Glycerophosphoglycerol + tetradecenoate in the cytosol. Lysophospholipase L2 (2-acylglycerophosphoglycerol, n-C14:1) (EC 3.1.1.5), encoded by QUT49442.1.
- Adenosine 3-5-bisphosphate + H2O → Phosphate + AMP in the cytosol. Adenosine 3',5'-bisphosphate 3'-phosphohydrolase (EC 3.1.3.7), encoded by QUT48027.1.
- NADH + H2O2 + H+ → 2 H2O + NAD in the cytosol. NADH:hydrogen-peroxide oxidoreductase (EC 1.11.1.1), encoded by QUT50580.1 or QUT50579.1.
- 1-Deoxy-D-xylulose + ATP → ADP + H+ + 1-deoxy-D-xylulose5-phosphate in the cytosol. 1-Deoxy-D-xylulose kinase (EC 2.7.1.-), encoded by QUT47721.1.
- H2O + 1,3-Bisphospho-D-glycerate → Phosphate + H+ + 3-Phosphoglycerate in the cytosol. 3-Phospho-D-glyceroyl phosphate phosphohydrolase (EC 3.6.1.7), encoded by QUT48395.1.
- Octadecenoyl-ACP + H+ + 1-octadec-11-enoyl-sn-glycerol 3-phosphate → 1,2-dioctadec-11-enoyl-sn-glycerol 3-phosphate + ACP in the cytosol. 1-octadec-7-enoyl-sn-glycerol 3-phosphate O-acyltransferase (n-C18:1) (EC 2.3.1.51), encoded by QUT51449.1 or QUT50269.1 or QUT49444.1.
- CTP + 1,2-dioctadec-11-enoyl-sn-glycerol 3-phosphate → CDP-1,2-dioctadec-11-enoylglycerol + PPi + H+ in the cytosol. CDP-diacylglycerol synthetase (n-C18:1) (EC 2.7.7.41), encoded by QUT49104.1.
- Dianteisopentadecanoylphosphatidylglycerophosphate + H2O → Dianteisopentadecanoylphosphatidylglycerol + Phosphate + H+ in the cytosol. anteisopentadecanoyl-Phosphatidylglycerophosphate phosphohydrolase (EC 3.1.3.27), encoded by QUT47743.1.
- R-3-Hydroxyoctadecanoyl-acyl-carrierprotein- ⇌ trans-octadec-2-enoyl-[acyl-carrier protein] + H2O in the cytosol. 3-hydroxyacyl-[acyl-carrier-protein] dehydratase (n-C18:0) (EC 4.2.1.61), encoded by QUT51208.1.
- NADH + H+ + trans-octadec-2-enoyl-[acyl-carrier protein] ⇌ NAD + Octadecanoyl-ACP in the cytosol. enoyl-[acyl-carrier-protein] reductase (NADH) (n-C18:0) (EC 1.3.1.9), encoded by QUT50393.1.
- Octadecanoyl-ACP + 2 H+ + 1-octadecanoyl-sn-glycerol 3-phosphate → ACP + 1,2-dioctadecanoyl-sn-glycerol 3-phosphate in the cytosol. 1-octadecanoyl-sn-glycerol 3-phosphate O-acyltransferase (n-C18:0) (EC 2.3.1.51), encoded by QUT51449.1 or QUT50269.1.
- Dianteisoheptadecanoylphosphatidylglycerophosphate + H2O → Dianteisoheptadecanoylphosphatidylglycerol + Phosphate + H+ in the cytosol. anteisoheptadecanoyl-Phosphatidylglycerophosphate phosphohydrolase (EC 3.1.3.27), encoded by QUT47743.1.
- 10-methyl-3-hydroxy-dodecanoyl-ACP ⇌ 10-methyl-trans-dodec-2-enoyl-ACP + H2O in the cytosol. 10-methyl-3-hydroxy-dodecanoyl-ACP hydro-lyase (EC 4.2.1.0), encoded by QUT51208.1.
- NADH + H+ + 10-methyl-trans-dodec-2-enoyl-ACP → 10-methyl-dodecanoyl-ACP + NAD in the cytosol. 10-methyl-trans-dodec-2-enoyl-ACP:NAD+ oxidoreductase (A-specific) (EC 1.3.1.0), encoded by QUT50393.1.
- Phosphatidylglycerophosphate ditetradecanoyl + H2O → Phosphatidylglycerol ditetradecanoyl + Phosphate + H+ in the cytosol. phosphatidylglycerol phosphate phosphatase (n-C14:0) (EC 3.1.3.27), encoded by QUT47743.1.
- hexadecanoyl-acp + Malonyl-acyl-carrierprotein- → CO2 + ACP + 3-Oxooctodecanoyl-ACP in the cytosol. 3-Oxooctodecanoyl-ACP:malonyl-[acyl-carrier-protein] C-acyltransferase (decarboxylating) (EC 2.3.1.0), encoded by QUT49994.1.
- 3-Oxooctodecanoyl-ACP + NADPH + H+ ⇌ 3-Hydroxyoctodecanoyl-ACP + NADP in the cytosol. 3-Hydroxyoctodecanoyl-ACP:NADP+ oxidoreductase (EC 1.1.1.0), encoded by QUT49188.1 or QUT48899.1.
- 3-Hydroxyoctodecanoyl-ACP ⇌ trans-Octodec-2-enoyl-ACP + H2O in the cytosol. trans-Octodec-2-enoyl-ACP hydro-lyase (EC 4.2.1.0), encoded by QUT51208.1.
- Isopentadecanoyllipoteichoic acid (n=24), linked, unsubstituted + 24 UDP-N-acetylglucosamine ⇌ Isopentadecanoyllipoteichoic acid (n=24), linked, N-acetyl-D-glucosamine + 24 UDP in the cytosol. isopentadecanoyl-lipoteichoic acid synthesis (n=24), linked, N-acetylglucosamine substituted (EC 2.7.8.-), encoded by QUT51447.1 or QUT49145.1 or QUT48000.1.
- 2-Acyl-sn-glycero-3-phosphoethanolamine tetradec-7-enoyl + H2O → H+ + Glycerophosphoethanolamine + tetradecenoate in the cytosol. Lysophospholipase L2 (2-acylglycerophosphoethanolamine, n-C14:1) (EC 3.1.1.5), encoded by QUT49442.1.
- fa1 + ATP + CoA → PPi + AMP + fa1coa in the cytosol. FACOAL140(ISO) (EC 6.2.1.3), encoded by QUT48527.1 or QUT49422.1 or QUT49892.1 or QUT48112.1 or QUT49854.1.
- fa1coa + 1-isotetradecanoyl-sn-glycerol 3-phosphate → CoA + H+ + 1,2-diisotetradecanoyl-sn-glycerol 3-phosphate in the cytosol. isotetradecanoyl-1-acylglycerol-3-phosphate O-acyltransferase (EC 2.3.1.51), encoded by QUT51449.1 or QUT50269.1.
- 1,2-diisotetradecanoyl-sn-glycerol 3-phosphate + CTP → PPi + H+ + CDP-1,2-diisotetradecanoylglycerol in the cytosol. isotetradecanoyl-phosphatidate cytidylyltransferase (EC 2.7.7.41), encoded by QUT49104.1.
- Phosphatidylglycerophosphate didodecanoyl + H2O → Phosphatidylglycerol didodecanoyl + Phosphate + H+ in the cytosol. phosphatidylglycerol phosphate phosphatase (n-C14:0) (EC 3.1.3.27), encoded by QUT47743.1.
- Diisotetradecanoylphosphatidylglycerophosphate + H2O → Diisotetradecanoylphosphatidylglycerol + Phosphate + H+ in the cytosol. isotetradecanoyl-Phosphatidylglycerophosphate phosphohydrolase (EC 3.1.3.27), encoded by QUT47743.1.
- 9-methyl-trans-dec-2-enoyl-ACP + NADH + H+ → 9-methyl-decanoyl-ACP + NAD in the cytosol. 9-methyl-trans-dec-2-enoyl-ACP:NAD+ oxidoreductase (A-specific) (EC 1.3.1.0), encoded by QUT50393.1.
- 4-methyl-trans-pent-2-enoyl-ACP + NADH + H+ → 4-methyl-pentanoyl-ACP + NAD in the cytosol. 4-methyl-trans-pent-2-enoyl-ACP:NAD+ oxidoreductase (A-specific) (EC 1.3.1.0), encoded by QUT50393.1.
- 12-methyl-trans-tridec-2-enoyl-ACP + NADH + H+ → 12-methyl-tridecanoyl-ACP + NAD in the cytosol. 12-methyl-trans-tridec-2-enoyl-ACP:NAD+ oxidoreductase (A-specific) (EC 1.3.1.0), encoded by QUT50393.1.
- H2O + Glycerone-phosphate → Glycerone + Phosphate in the cytosol. Glycerone phosphate phosphohydrolase (alkaline optimum) (EC 3.1.3.1, 3.1.3.2), encoded by QUT50290.1 or QUT47963.1 or QUT51389.1.
- fa11 + ATP + CoA → PPi + AMP + fa11coa in the cytosol. FACOAL170(ISO) (EC 6.2.1.3), encoded by QUT48527.1 or QUT49422.1 or QUT49892.1 or QUT48112.1 or QUT49854.1.
- fa11coa + 1-isoheptadecanoyl-sn-glycerol 3-phosphate → 1,2-diisoheptadecanoyl-sn-glycerol 3-phosphate + CoA + H+ in the cytosol. isoheptadecanoyl-1-acylglycerol-3-phosphate O-acyltransferase (EC 2.3.1.51), encoded by QUT51449.1 or QUT50269.1.
- CTP + 1,2-diisoheptadecanoyl-sn-glycerol 3-phosphate → PPi + H+ + CDP-1,2-diisoheptadecanoylglycerol in the cytosol. isoheptadecanoyl-phosphatidate cytidylyltransferase (EC 2.7.7.41), encoded by QUT49104.1.
- H2O + H+ + L-2-Lysophosphatidylethanolamine → Glycerophosphoethanolamine + ocdca in the cytosol. Lysophospholipase L1 (2-acylglycerophosphoethanolamine, n-C18:0) (periplasm) (EC 3.1.1.5), encoded by QUT49442.1.
- 4-methyl-3-hydroxy-hexanoyl-ACP ⇌ 4-methyl-trans-hex-2-enoyl-ACP + H2O in the cytosol. 4-methyl-3-hydroxy-hexanoyl-ACP hydro-lyase (EC 4.2.1.0), encoded by QUT51208.1.
- NADH + H+ + 4-methyl-trans-hex-2-enoyl-ACP → 4-methyl-hexanoyl-ACP + NAD in the cytosol. 4-methyl-trans-hex-2-enoyl-ACP:NAD+ oxidoreductase (A-specific) (EC 1.3.1.0), encoded by QUT50393.1.
- Stearoyllipoteichoic acid (n=24), linked, unsubstituted + 24 UDP-N-acetylglucosamine ⇌ Stearoyllipoteichoic acid (n=24), linked, N-acetyl-D-glucosamine + 24 UDP in the cytosol. stearoyl-lipoteichoic acid synthesis (n=24), linked, N-acetylglucosamine substituted (EC 2.7.8.-), encoded by QUT51447.1 or QUT49145.1 or QUT48000.1.
- fa3 + ATP + CoA → PPi + AMP + fa3coa in the cytosol. FACOAL150(ISO) (EC 6.2.1.3), encoded by QUT48527.1 or QUT49422.1 or QUT49892.1 or QUT48112.1 or QUT49854.1.
- fa3coa + 1-isopentadecanoyl-sn-glycerol 3-phosphate → 1,2-diisopentadecanoyl-sn-glycerol 3-phosphate + CoA + H+ in the cytosol. isopentadecanoyl-1-acylglycerol-3-phosphate O-acyltransferase (EC 2.3.1.51), encoded by QUT51449.1 or QUT50269.1.
- CTP + 1,2-diisopentadecanoyl-sn-glycerol 3-phosphate → PPi + H+ + CDP-1,2-diisopentadecanoylglycerol in the cytosol. isopentadecanoyl-phosphatidate cytidylyltransferase (EC 2.7.7.41), encoded by QUT49104.1.
- Dihydrolipoamide + NAD ⇌ Lipoamide + NADH + H+ in the cytosol. Dihydrolipoamide:NAD+ oxidoreductase (EC 1.8.1.4), encoded by QUT48080.1 or QUT50089.1.
- Isohexadecanoyllipoteichoic acid (n=24), linked, unsubstituted + 24 UDP-N-acetylglucosamine ⇌ Isohexadecanoyllipoteichoic acid (n=24), linked, N-acetyl-D-glucosamine + 24 UDP in the cytosol. isohexadecanoyl-lipoteichoic acid synthesis (n=24), linked, N-acetylglucosamine substituted (EC 2.7.8.-), encoded by QUT51447.1 or QUT49145.1 or QUT48000.1.
- 2-tetradec-7-enoyl-sn-glycerol 3-phosphate + H2O → 2 H+ + Glycerol-3-phosphate + tetradecenoate in the cytosol. Lysophospholipase L2 (2-acylglycerophosphotidate, n-C14:1) (EC 3.1.1.5), encoded by QUT49442.1.
- three disacharide linked murein units (tetrapeptide crosslinked tetrapeptide (A2pm->D-ala) & tetrapeptide corsslinked tetrapeptide (A2pm->D-ala)) (middle of chain) + H2O ⇌ three disacharide linked murein units (tetrapeptide crosslinked tetrapeptide (A2pm->D-ala), one uncrosslinked tetrapaptide) (middle of chain) in the cytosol. murein D,D-endopeptidase (murein4px4px4p) (periplasm), encoded by QUT49931.1.
- 8-methyl-trans-non-2-enoyl-ACP + NADH + H+ → 8-methyl-nonanoyl-ACP + NAD in the cytosol. 8-methyl-trans-non-2-enoyl-ACP:NAD+ oxidoreductase (A-specific) (EC 1.3.1.0), encoded by QUT50393.1.
- ATP + NH3 + Undecaprenyl-diphospho-N-acetylmuramoyl--N-acetylglucosamine-L-ala-D-glu-meso-2-6-diaminopimeloyl-D-ala-D-ala → Undecaprenyl-diphospho-N-acetylmuramoyl-(N-acetylglucosamine)-L-alanyl-D-glutaminyl-meso-2,6-diaminopimeloyl-D-alanyl-D-alanine + ADP + Phosphate + H+ in the cytosol. Undecaprenyl-diphospho-N-acetylmuramoyl-(N-acetylglucosamine)- (EC 6.3.1.2), encoded by QUT51062.1.
- (R)-3-hydroxy-cis-myristol-7-eoyl-[acyl-carrier protein] ⇌ trans-3-cis-7-myristoleoyl-[acyl-carrier protein] + H2O in the cytosol. 3-hydroxyacyl-[acyl-carrier-protein] dehydratase (n-C14:1) (EC 4.2.1.61), encoded by QUT51208.1.
- Phosphatidylglycerophosphate dihexadecanoyl + H2O → Phosphatidylglycerol dihexadecanoyl + Phosphate + H+ in the cytosol. phosphatidylglycerol phosphate phosphatase (n-C16:0) (EC 3.1.3.27), encoded by QUT47743.1.
- Phosphatidylglycerophosphate dioctadec-11-enoyl + H2O → Phosphatidylglycerol dioctadec-11-enoyl + Phosphate + H+ in the cytosol. phosphatidylglycerol phosphate phosphatase (n-C18:1) (EC 3.1.3.27), encoded by QUT47743.1.
- Myristoyllipoteichoic acid (n=24), linked, unsubstituted + 24 UDP-N-acetylglucosamine ⇌ Myristoyllipoteichoic acid (n=24), linked, N-acetyl-D-glucosamine + 24 UDP in the cytosol. myristoyl-lipoteichoic acid synthesis (n=24), linked, N-acetylglucosamine substituted (EC 2.7.8.-), encoded by QUT51447.1 or QUT49145.1 or QUT48000.1.
- Protein dithiol + NADP ⇌ Protein disulfide + NADPH + H+ in the cytosol. protein-dithiol:NADP+ oxidoreductase (EC 1.8.1.8), encoded by QUT51007.1.
- Cystathionine + H2O → NH3 + Pyruvate + Homocysteine in the cytosol. Cystathionine L-homocysteine-lyase (deaminating) (EC 4.4.1.8), encoded by QUT48413.1 or QUT50731.1.
- UTP + Pyruvate → UDP + Phosphoenolpyruvate + H+ in the cytosol. UTP:pyruvate 2-O-phosphotransferase (EC 2.7.1.40), encoded by QUT50477.1.
- Reducedferredoxin + CO2 + Acetyl-CoA + H+ ⇌ Oxidizedferredoxin + CoA + Pyruvate in the cytosol. pyruvate ferredoxin oxidoreductase (EC 1.2.7.1), encoded by QUT48610.1.
- Pyruvate + CTP → Phosphoenolpyruvate + H+ + CDP in the cytosol. CTP:pyruvate 2-O-phosphotransferase (EC 2.7.1.40), encoded by QUT50477.1.
- Pyruvate + 2-Hydroxyethyl-ThPP → TPP + ALCTT in the cytosol. 2-Acetolactate pyruvate-lyase (carboxylating) (EC 2.2.1.6), no gene assigned.
- 2-Oxobutyrate + 2-Hydroxyethyl-ThPP ⇌ TPP + 2-Aceto-2-hydroxybutanoate in the cytosol. (S)-2-Aceto-2-hydroxybutanoate pyruvate-lyase (carboxylating) (EC 2.2.1.6), encoded by QUT50734.1 and QUT50733.1.
- H2O + ATP + CO2 + Pyruvate → ADP + Phosphate + Oxaloacetate + 2 H+ in the cytosol. pyruvate carboxylase, no gene assigned.
- Indolepyruvate + CoA + Oxidizedferredoxin ⇌ S-2-(Indol-3-yl)acetyl-CoA + CO2 + Reducedferredoxin in the cytosol. 3-(indol-3-yl)pyruvate:ferredoxin oxidoreductase (decarboxylating,CoA-indole-acetylating) (EC 1.2.7.8), encoded by QUT47616.1 or QUT47617.1.
- Diisopentadecanoylphosphatidylglycerophosphate + H2O → Diisopentadecanoylphosphatidylglycerol + Phosphate + H+ in the cytosol. isopentadecanoyl-Phosphatidylglycerophosphate phosphohydrolase (EC 3.1.3.27), encoded by QUT47743.1.
- H2O + NAD + AIR ⇌ NADH + 2 Formate + 4 H+ + 4-Amino-5-phosphomethyl-2-methylpyrimidine in the cytosol. 4-amino-2-methyl-5-phosphomethylpyrimidine synthetase, encoded by QUT48406.1.
- Cobalt-precorrin 2 + S-Adenosyl-L-methionine + 2 H+ ⇌ S-Adenosyl-homocysteine + Cobalt-precorrin 3 in the cytosol. Cobalt-precorrin-2 C(20)-methyltransferase (EC 2.1.1.151), encoded by QUT48537.1.
- Isotetradecanoyllipoteichoic acid (n=24), linked, unsubstituted + 24 UDP-N-acetylglucosamine ⇌ Isotetradecanoyllipoteichoic acid (n=24), linked, N-acetyl-D-glucosamine + 24 UDP in the cytosol. isotetradecanoyl-lipoteichoic acid synthesis (n=24), linked, N-acetylglucosamine substituted (EC 2.7.8.-), encoded by QUT51447.1 or QUT49145.1 or QUT48000.1.
- ATP + PPi + H+ ⇌ ADP + Triphosphate in the cytosol. polyphosphate kinase (EC 2.7.4.1), encoded by QUT50720.1.
- AMP + Triphosphate ⇌ ADP + PPi in the cytosol. adenylate kinase (Inorganic triphosphate), encoded by QUT49260.1.
- Reduced-Flavoproteins + 2 Cbi(II) + 2 ATP ⇌ Oxidized-Flavoproteins + 3 H+ + 2 Triphosphate + 2 Adenosyl cobinamide in the cytosol. rxn42230_c0 (EC 2.5.1.17), encoded by QUT50333.1 or QUT48912.1 or QUT48912.1.
- H2O + TTP → PPi + 2 H+ + dTMP in the cytosol. Nucleoside triphosphate pyrophosphorylase (dttp) (EC 3.6.1.-), encoded by QUT51006.1.
- 2 Cytochrome c2+ + H2O2 + 2 H+ ⇌ 2 Cytochrome c3+ + 2 H2O in the cytosol. Ferrocytochrome-c:hydrogen-peroxide oxidoreductase (EC 1.11.1.5), encoded by QUT48021.1.
- NAD + 4-(Phosphonooxy)-threonine → NADH + CO2 + 3-Amino-2-oxopropyl phosphate in the cytosol. 4-(phosphonooxy)threonine:NAD oxidoreductase (EC 1.1.1.262), encoded by QUT51400.1.
- 5-Hydroxyisourate + H2O → CO2 + H+ + (R)-Allantoin in the cytosol. rxn04132, no gene assigned.
- H2O + 5-Hydroxyisourate → Allantoin + CO2 + H+ in the cytosol. rxn04133, no gene assigned.
- NH3 + Glyoxalate → Iminoglycine + H2O in the cytosol. RXN-13329, no gene assigned.
- all-trans-Heptaprenyl diphosphate + Isopentenyldiphosphate → PPi + H+ + Farnesylfarnesylgeraniol in the cytosol. rxn12008 (EC 2.5.1.-), no gene assigned.
- heptosyl-heptosyl-kdo2-lipidA + ATP → phospho-heptosyl-heptosyl-kdo2-lipidA + ADP + 4 H+ in the cytosol. LPS heptose kinase I (LPS core synthesis), no gene assigned.
- ADP-L-glycero-D-manno-heptose + phospho-heptosyl-heptosyl-kdo2-lipidA → ADP + heptosyl-phospho-heptosyl-heptosyl-kdo2-lipidA in the cytosol. heptosyltransferase III (LPS core synthesis), no gene assigned.
- heptosyl-phospho-heptosyl-heptosyl-kdo2-lipidA + ATP → phospho-heptosyl-phospho-heptosyl-heptosyl-kdo2-lipidA + ADP + H+ in the cytosol. LPS heptose kinase II (LPS core synthesis), no gene assigned.
- CMP-KDO + phospho-heptosyl-phospho-heptosyl-heptosyl-kdo2-lipidA → CMP + H+ + kdo-phospho-heptosyl-phospho-heptosyl-heptosyl-kdo2-lipidA in the cytosol. 3-deoxy-D-manno-octulosonic acid transferase III (LPS core biosynthesis), no gene assigned.
- kdo-phospho-heptosyl-phospho-heptosyl-heptosyl-kdo2-lipidA + 4 H+ + dTDP-rhamnose → inner core oligosaccharide lipid A + dTDP in the cytosol. rhamnosyltransferase I (LPS core biosynthesis), no gene assigned.
- UDP-glucose + inner core oligosaccharide lipid A → UDP + 4 H+ + glucosyl-inner core oligosaccharide lipid A in the cytosol. glucosyltransferase I (LPS core synthesis), no gene assigned.
- glucosyl-inner core oligosaccharide lipid A + UDP-glucose → galactosyl-glucosyl-inner core oligosaccharide lipid A + UDP in the cytosol. galactosyltransferase I (LPS core synthesis), no gene assigned.
- UDP-glucose + galactosyl-glucosyl-inner core oligosaccharide lipid A → UDP + glucosyl-galactosyl-glucosyl-inner core oligosaccharide lipid A in the cytosol. glucosyltransferase II (LPS core synthesis), no gene assigned.
- glucosyl-galactosyl-glucosyl-inner core oligosaccharide lipid A + UDP-glucose → UDP + glucosyl-glucosyl-galactosyl-glucosyl-inner core oligosaccharide lipid A in the cytosol. glucosyltransferase III (LPS core synthesis), no gene assigned.
- glucosyl-glucosyl-galactosyl-glucosyl-inner core oligosaccharide lipid A + ADP-L-glycero-D-manno-heptose → ADP + core oligosaccharide lipid A in the cytosol. heptosyltransferase IV (LPS core synthesis), no gene assigned.
- Fumarate + 2-Demethylmenaquinol 8 → Succinate + 2-Demethylmenaquinone 8 in the cytosol. fumarate reductase (EC 1.3.99.1), no gene assigned.
- 1,2-Diacyl-sn-glycerol dioctadecanoyl + ATP → ADP + 1,2-dioctadecanoyl-sn-glycerol 3-phosphate in the cytosol. diacylglycerol kinase (n-C18:0) (EC 2.7.1.107), no gene assigned.
- 5-Amino-6--5-phosphoribitylaminouracil + 4--1-D-Ribitylamino-5-aminouracil → Phosphate + 2 6-7-Dimethyl-8--1-D-ribityllumazine in the cytosol. riboflavin synthase alpha chain, no gene assigned.
- NADPH + H+ + 3-oxooctanoyl-acp → 3-hydroxyoctanoyl-acp + NADP in the cytosol. 3-oxoacyl-[acyl-carrier-protein] reductase, no gene assigned.
- 3-hydroxyoctanoyl-acp → H2O + (2E)-Octenoyl-[acp] in the cytosol. 3-hydroxyacyl-[acyl-carrier-protein] dehydrase, no gene assigned.
- NADPH + H+ + 3-oxotetradecanoyl-acp → 3-hydroxytetradecanoyl-acp + NADP in the cytosol. 3-oxoacyl-[acyl-carrier-protein] reductase, no gene assigned.
- 3-hydroxytetradecanoyl-acp → H2O + (2E)-Tetradecenoyl-[acp] in the cytosol. 3-hydroxyacyl-[acyl-carrier-protein] dehydrase, no gene assigned.
- NADPH + H+ + 3-oxodecanoyl-acp → NADP + 3-hydroxydecanoyl-acp in the cytosol. 3-oxoacyl-[acyl-carrier-protein] reductase, no gene assigned.
- 3-hydroxydecanoyl-acp → H2O + (2E)-Decenoyl-[acp] in the cytosol. 3-hydroxyacyl-[acyl-carrier-protein] dehydrase, no gene assigned.
- H2O + (2R)-2-azaniumyl-4-{[(2R)-2-azaniumyl-2-carboxylatoethyl]sulfanyl}butanoate → L-Cysteine + L-Homoserine in the cytosol. CYSTATHIONASE-RXN, no gene assigned.
- NH3 + phosphoribulosylformimino-AICAR-phosphate → H2O + H+ + D-erythro-imidazol-glycerol-phosphate + AICAR in the cytosol. rxn47493_c0, no gene assigned.
- H2CO3 + Holo-[carboxylase] + ATP → Carboxybiotin-carboxyl-carrier protein + ADP + Phosphate + H+ in the cytosol. biotin-carboxyl-carrier-protein:carbon-dioxide ligase (ADP-forming) (EC 6.3.4.14), encoded by QUT49772.1 and QUT49773.1.
- Acetyl-CoA + Carboxybiotin-carboxyl-carrier protein → Malonyl-CoA + Holo-[carboxylase] in the cytosol. Acetyl-CoA:carbon-dioxide ligase (ADP-forming) (EC 6.4.1.2), encoded by (QUT49771.1 or QUT47663.1) and (QUT49771.1 or QUT47663.1).